# Cardiolipin Biosynthesis CL(20:4(5Z,8Z,11Z,14Z)/20:4(5Z,8Z,11Z,14Z)/20:3(11Z,14Z,17Z)/16:1(9Z)) (SMP0250611)

Organism: Homo sapiens
Category: Metabolite Pathway / Metabolic

## Reactions among these elements
1. Dihydroxyacetone phosphate + NADH => Glycerol 3-phosphate + NAD; catalyst: Glycerol-3-phosphate dehydrogenase [NAD(+)], cytoplasmic (GPD1)
2. Arachidonyl-CoA + Glycerol 3-phosphate => Coenzyme A + LysoPA(20:4(5Z,8Z,11Z,14Z)/0:0); catalyst: Glycerol-3-phosphate acyltransferase (GPAM)
3. LysoPA(20:4(5Z,8Z,11Z,14Z)/0:0) + Arachidonyl-CoA => PA(20:4(5Z,8Z,11Z,14Z)/20:4(5Z,8Z,11Z,14Z)) + Coenzyme A; catalyst: 1-Acyl-sn-glycerol-3-phosphate acyltransferase epsilon (AGPAT5)
4. Cytidine triphosphate + PA(20:4(5Z,8Z,11Z,14Z)/20:4(5Z,8Z,11Z,14Z)) => Pyrophosphate + CDP-DG(20:4(5Z,8Z,11Z,14Z)/20:4(5Z,8Z,11Z,14Z)); catalyst: Phosphatidate cytidylyltransferase 2 (CDS2)
5. CDP-DG(20:4(5Z,8Z,11Z,14Z)/20:4(5Z,8Z,11Z,14Z)) + Glycerol 3-phosphate => PGP(20:4(5Z,8Z,11Z,14Z)/20:4(5Z,8Z,11Z,14Z)) + Cytidine monophosphate; catalyst: CDP-diacylglycerol--glycerol-3-phosphate 3-phosphatidyltransferase, mitochondrial (PGS1)

## Proteins
Glycerol-3-phosphate dehydrogenase [NAD(+)], cytoplasmic (GPD1, P21695); 1-Acyl-sn-glycerol-3-phosphate acyltransferase epsilon (AGPAT5, Q9NUQ2); Phosphatidate cytidylyltransferase 2 (CDS2, O95674); CDP-diacylglycerol--glycerol-3-phosphate 3-phosphatidyltransferase, mitochondrial (PGS1, Q32NB8); Phosphatidylglycerophosphatase and protein-tyrosine phosphatase 1 (PTPMT1, Q8WUK0); Cardiolipin synthase (CRLS1, Q9UJA2); Glycerol-3-phosphate acyltransferase

## Genes in the diagram
GPAM

## Metabolites
Arachidonyl-CoA; CDP-DG(20:4(5Z,8Z,11Z,14Z)/20:4(5Z,8Z,11Z,14Z)); Coenzyme A; Cytidine monophosphate; Cytidine triphosphate; Dihydroxyacetone phosphate; Glycerol 3-phosphate; Hydrogen Ion; LysoPA(20:4(5Z,8Z,11Z,14Z)/0:0); NAD; NADH; PA(20:4(5Z,8Z,11Z,14Z)/20:4(5Z,8Z,11Z,14Z)); PG(16:0/16:0); PGP(20:4(5Z,8Z,11Z,14Z)/20:4(5Z,8Z,11Z,14Z)); Phosphate; Pyrophosphate; Water

## Description
Cardiolipin (CL) is an important component of the inner mitochondrial membrane where it constitutes about 20% of the total lipid composition. It is essential for the optimal function of numerous enzymes that are involved in mitochondrial energy metabolism (Wikipedia). Cardiolipin biosynthesis occurs mainly in the mitochondria, but there also exists an alternative synthesis route for CDP-diacylglycerol that takes place in the endoplasmic reticulum. This second route may supplement this pathway. All membrane-localized enzymes are coloured dark green in the image. First, dihydroxyacetone phosphate (or glycerone phosphate) from glycolysis is used by the cytosolic enzyme glycerol-3-phosphate dehydrogenase [NAD(+)] to synthesize sn-glycerol 3-phosphate. Second, the mitochondrial outer membrane enzyme glycerol-3-phosphate acyltransferase esterifies an acyl-group to the sn-1 position of sn-glycerol 3-phosphate to form 1-acyl-sn-glycerol 3-phosphate (lysophosphatidic acid or LPA). Third, the enzyme 1-acyl-sn-glycerol-3-phosphate acyltransferase converts LPA into phosphatidic acid (PA or 1,2-diacyl-sn-glycerol 3-phosphate) by esterifying an acyl-group to the sn-2 position of the glycerol backbone. PA is then transferred to the inner mitochondrial membrane to continue cardiolipin synthesis. Fourth, magnesium-dependent phosphatidate cytidylyltransferase catalyzes the conversion of PA into CDP-diacylglycerol. Fifth, CDP-diacylglycerol--glycerol-3-phosphate 3-phosphatidyltransferase synthesizes phosphatidylglycerophosphate (PGP). Sixth, phosphatidylglycerophosphatase and protein-tyrosine phosphatase dephosphorylates PGP to form phosphatidylglycerol (PG). Last, cardiolipin synthase catalyzes the synthesis of cardiolipin by transferring a phosphatidyl group from a second CDP-diacylglycerol to PG. It requires a divalent metal cation cofactor.

## References
PMID 16678169, PMID 21173190, PMID 22409430, PMID 18238778, PMID 16460752, PMID 24549054, PMID 7772607, PMID 14702039, PMID 17974005